phospholipid biosynthesis CL(16:0/15:0cyclo/16:0/16:1(9Z)) (PW001227)

Organism: Escherichia coli K-12 MG1655
Source: ECMDB

Reactions of these enzymes among the pathway's metabolites
1. Dihydroxyacetone phosphate + Hydrogen Ion + NADPH => NADP + Glycerol 3-phosphate; enzyme: Glycerol-3-phosphate dehydrogenase [NAD(P)+] (gpsA)
2. DG(19:1(9Z)/18:1(9Z)/0:0) + Hydrogen Ion + Cytidine triphosphate => Pyrophosphate + CDP-DG(19:1(9Z)/18:1(9Z)); enzyme: Phosphatidate cytidylyltransferase (cdsA)
3. CDP-DG(19:1(9Z)/18:1(9Z)) + Glycerol 3-phosphate => Hydrogen Ion + Cytidine monophosphate + PGP(18:1(9Z)/18:1(9Z)); enzyme: CDP-diacylglycerol--glycerol-3-phosphate 3-phosphatidyltransferase (pgsA)
4. CDP-DG(19:1(9Z)/18:1(9Z)) + Glycerol 3-phosphate => PGP(16:0/16:0) + Cytidine monophosphate + Hydrogen Ion; enzyme: CDP-diacylglycerol--glycerol-3-phosphate 3-phosphatidyltransferase (pgsA)
5. PGP(16:0/16:0) + Water => PG(16:0/16:0) + Phosphate; enzyme: Phosphatidylglycerophosphatase A (pgpA), Phosphatidylglycerophosphatase B (pgpB)
6. PS(16:0/16:1(9Z)) + Hydrogen Ion => PE(15:0/16:1(9Z)) + Carbon dioxide; enzyme: Phosphatidylserine decarboxylase proenzyme (psd)

Proteins
1-acyl-sn-glycerol-3-phosphate acyltransferase (plsC, b3018, P26647); Acyl carrier protein (acpP, b1094, P0A6A8); CDP-diacylglycerol--glycerol-3-phosphate 3-phosphatidyltransferase (pgsA, b1912, P0ABF8); CDP-diacylglycerol--serine O-phosphatidyltransferase (pssA, b2585, P23830); Cardiolipin synthase C (clsC, b1046, P75919); Glycerol-3-phosphate acyltransferase (plsB, b4041, P0A7A7); Glycerol-3-phosphate dehydrogenase [NAD(P)+] (gpsA, b3608, P0A6S7); Phosphatidate cytidylyltransferase (cdsA, b0175, P0ABG1); Phosphatidylglycerophosphatase A (pgpA, b0418, P18200); Phosphatidylglycerophosphatase B (pgpB, b1278, P0A924); Phosphatidylserine decarboxylase proenzyme (psd, b4160, P0A8K1)

Metabolites
CDP-DG(19:1(9Z)/18:1(9Z)); CL(16:0/15:0cyclo/16:0/16:1(9Z)); Carbon dioxide; Coenzyme A; Cytidine monophosphate; Cytidine triphosphate; DG(19:1(9Z)/18:1(9Z)/0:0); Dihydroxyacetone phosphate; Ethanolamine; Glycerol 3-phosphate; Hydrogen ion; L-Serine; LPA(18:1(9Z)/0:0); NADP; NADPH; Octadecenoyl-CoA (N-C18:1CoA); PE(15:0/16:1(9Z)); PG(16:0/16:0); PGP(16:0/16:0); PGP(18:1(9Z)/18:1(9Z)); PS(16:0/16:1(9Z)); PS(19:iso/18:1(9Z)); Phosphate; Pyrophosphate; Stearoyl-CoA; Water